One subsystem of filtered-Reactions.tbl (DriesClose/Validation-PaRMMoSaHN), a genome-scale metabolic model of an organism or community that the file does not name: 3 reactions and 1 gene.

1. L-Leucine:2-oxoglutarate aminotransferase, EC 2.6.1.42
   2-Oxoglutarate + L-Leucine <-> L-Glutamate + 4MOP  (cytosol)
   Genes: MAHDIM_07335

2. L-Valine:2-oxoglutarate aminotransferase, EC 2.6.1.42
   2-Oxoglutarate + L-Valine <-> L-Glutamate + 3-Methyl-2-oxobutanoate  (cytosol)
   Genes: MAHDIM_07335

3. L-Isoleucine:2-oxoglutarate aminotransferase, EC 2.6.1.42
   2-Oxoglutarate + L-Isoleucine <-> L-Glutamate + 3MOP  (cytosol)
   Genes: MAHDIM_07335

Subsystem: L-alanine biosynthesis I